filtered-Reactions.tbl (DriesClose/Validation-PaRMMoSaHN): inosine-5'-phosphate biosynthesis II
Organism: an organism or community that the file does not name
3 reactions and 2 genes.

1. IMP 1,2-hydrolase (decyclizing), EC 3.5.4.10
   H2O + IMP <=> FAICAR  (cytosol)
   Genes: BCPNCO_07290

2. 10-Formyltetrahydrofolate:5'-phosphoribosyl-5-amino-4-imidazolecarboxamide formyltransferase, EC 2.1.2.3
   10-Formyltetrahydrofolate + AICAR <=> Tetrahydrofolate + FAICAR  (cytosol)
   Genes: BCPNCO_07290

3. 1-(5-Phosphoribosyl)-5-amino-4-carboxyimidazole:L-aspartate ligase (ADP-forming), EC 6.3.2.6
   ATP + L-Aspartate + 5'-Phosphoribosyl-4-carboxy-5-aminoimidazole => Phosphate + H+ + ADP + SAICAR  (cytosol)
   Genes: BCPNCO_07270

Genes: BCPNCO_07290, BCPNCO_07270